One subsystem of phaeogem Ectocarpus sp6 SP, a genome-scale metabolic model of Ectocarpus: 5 reactions and 48 genes.

reaction | equation | compartment | EC | gene rule | PMID
aldehyde dehydrogenase [NAD(P)+] | an aldehyde + NADP+ + H2O => a carboxylate + NADPH + 2 H+ | cytosol | - | Ecto_sp6_S_contig49_12975_1 | -
CoA-independent aldehyde dehydrogenase | an aldehyde + NAD+ + H2O => a carboxylate + NADH + 2 H+ | cytosol | - | (Ecto_sp6_S_contig49_12975_1) or (Ecto_sp6_S_contig42_12065_1) or (Ecto_sp6_S_contig17_4811_1) or (Ecto_sp6_S_contig266_8085_1) or (Ecto_sp6_S_contig119_1905_1 and Ecto_sp6_S_contig17_4811_1) or (Ecto_sp6_S_contig22_6825_1 and Ecto_sp6_S_contig266_8085_1) or (Ecto_sp6_S_contig105_1004_1) or (Ecto_sp6_S_contig119_1905_1) or (Ecto_sp6_S_contig41_11987_1 and Ecto_sp6_S_contig41_11986_1) or (Ecto_sp6_S_contig2_6023_1 and Ecto_sp6_S_contig305_9334_1 and Ecto_sp6_S_contig305_9333_1) or (Ecto_sp6_S_contig68_15735_1) or (Ecto_sp6_S_contig34_10106_1) or (Ecto_sp6_S_contig31_9420_1) | -
ATP:NAD+ 2'-phosphotransferase | NAD+ + ATP => H+ + NADP+ + ADP | cytosol | - | (Ecto_sp6_S_contig100_699_1) or (Ecto_sp6_S_contig24_7414_1) or (Ecto_sp6_S_contig47_12817_1) or (Ecto_sp6_S_contig2_5726_1) or (Ecto_sp6_S_contig47_12817_1 and Ecto_sp6_S_contig24_7414_1) or (Ecto_sp6_S_contig21_6665_1) or (Ecto_sp6_S_contig16_4495_1) or (Ecto_sp6_S_contig11_1234_1) or (Ecto_sp6_S_contig44_12357_1) or (Ecto_sp6_S_contig19_5557_1) | -
NADH kinase | NADH + ATP => H+ + NADPH + ADP | cytosol | - | (Ecto_sp6_S_contig47_12817_1) or (Ecto_sp6_S_contig2_5726_1) | -
NADH dehydrogenase (ubiquinone-8 ) | a ubiquinone + NADH + H+ => a ubiquinol + NAD+ | cytosol | - | (Ecto_sp6_S_contig2_5982_1) or (Ecto_sp6_S_contig34_10163_1) or (Ecto_sp6_S_contig21_6575_1) or (Ecto_sp6_S_contig8_16985_1) or (Ecto_sp6_S_contig35_10482_1) or (Ecto_sp6_S_contig75_16633_1) or (Ecto_sp6_S_contig40_11714_1) or (Ecto_sp6_S_contig61_14935_1) or (Ecto_sp6_S_contig41_11965_1) or (Ecto_sp6_S_contig51_13545_1) or (Ecto_sp6_S_contig2_5789_1) or (Ecto_sp6_S_contig7_16145_1) or (Ecto_sp6_S_contig27_8144_1) or (Ecto_sp6_S_contig323_9813_1 and Ecto_sp6_S_contig328_9836_1) or (Ecto_sp6_S_contig38_10933_1) or (Ecto_sp6_S_contig328_9839_1) or (Ecto_sp6_S_contig328_9838_1) or (Ecto_sp6_S_contig52_13695_1) or (Ecto_sp6_S_contig28_8480_1) or (Ecto_sp6_S_contig62_15070_1) or (Ecto_sp6_S_contig24_7415_1) or (Ecto_sp6_S_contig323_9820_1) or (Ecto_sp6_S_contig42_12146_1) | -

Subsystem: mitochondrial NADPH production (yeast)